Alanine, aspartate and glutamate metabolism in Chlamydia psittaci 08DC60
Subsystem of Path2Models BMID000000142238, a genome-scale metabolic model of Chlamydia psittaci 08DC60. It holds 1 reaction and 1 gene.
The model assigns no subsystems; reactions are grouped by the KEGG pathway of their KEGG reaction, so a group may be only a fragment of its pathway. Arrows are two-way because the pipeline did not curate directions.

1. L-glutamine:D-fructose-6-phosphate isomerase (deaminating) (MNXR37162_i), EC 2.6.1.16
   L-glutamine zwitterion + beta-D-fructofuranose 6-phosphate(2-) <=> 2-ammonio-2-deoxy-D-glucopyranose 6-phosphate(1-) + L-glutamate  (intracellular)
   Genes: CPS0D_0854